One subsystem of SRR9206137.asm1 (Gibbons-Lab/2021_microbiome_course_data), a genome-scale metabolic model of an organism or community that the file does not name: 6 reactions and 6 genes.
The model file names no subsystems; reactions are grouped by the subsystem or pathway that their identifiers have in BiGG, VMH, KEGG or MetaCyc, so a group may be only a fragment of its pathway.

reaction | equation | compartment | EC | gene rule | PMID
Se-Adenosylselenohomocysteine hydrolase | H2O + Se-Adenosylselenohomocysteine -> Adenosine + Selenohomocysteine | cytosol | 3.3.1.1 | k141_25_22 | -
Se-Adenosylselenohomocysteine hydrolase | H2O + Se-Adenosylselenohomocysteine <-> Adenosine + Selenohomocysteine | cytosol | 3.3.1.1 | k141_25_22 | -
Selenate adenylyltransferase | ATP + H+ + Selenate -> Adenylylselenate + Diphosphate | cytosol | 2.7.7.4 | k141_18_81 or (k141_18_82 and k141_18_83) | -
Adenylyl-selenate kinase | Adenylylselenate + ATP -> 3'-Phosphoadenylylselenate + ADP + H+ | cytosol | 2.7.1.25 | k141_18_81 or (k141_18_82 and k141_18_83) | -
O3-Acetyl-L-serine acetate-lyase (adding hydrogen sulfide), cytosol | O-Acetyl-L-serine + Selenide -> Acetate + Selenocysteine | cytosol | 2.5.1.47 | k141_32_20 | -
Selenocysteine lyase (nadph) | Nicotinamide adenine dinucleotide phosphate - reduced + Selenocysteine -> L-Alanine + Nicotinamide adenine dinucleotide phosphate + Selenide | cytosol | - | k141_134_29 | -

Subsystem: Selenoamino acid metabolism